AGORA2 Pseudomonas fluorescens SS101: Glycolysis/gluconeogenesis
Organism: Pseudomonas fluorescens SS101
27 reactions and 38 genes.
Reactions are grouped by the subsystem they have in other AGORA2 strains.

1. alcohol dehydrogenase (ethanol), EC 1.1.1.1, 1.1.1.71
   Ethanol + NAD+ ⇌ Acetaldehyde + H+ + NADH  (cytoplasm)
   Genes: PFLSS101_RS02755 or PFLSS101_RS06950 or PFLSS101_RS19485
   Rhea 25293; KEGG R00754; MetaNetX MNXR95725

2. Aldehyde Dehydrogenase (Acetaldehyde, NAD), EC 1.2.1.3, 1.2.1.5
   Acetaldehyde + H2O + NAD+ → Acetate + 2 H+ + NADH  (cytoplasm)
   Genes: PFLSS101_RS13860 or PFLSS101_RS09960 or PFLSS101_RS00435 or PFLSS101_RS03425 or PFLSS101_RS01730 or PFLSS101_RS00885
   Rhea 25297; KEGG R00710; MetaNetX MNXR95749

3. Acetyl Coenzyme A Synthetase, EC 6.2.1.1
   Acetate + ATP + CoA → Acetyl-CoA + AMP + Diphosphate  (cytoplasm)
   Genes: PFLSS101_RS04305 or PFLSS101_RS06505
   Rhea 23179; KEGG R00235; MetaNetX MNXR95413

4. pyruvate dehydrogenase (dihydrolipoamide) reversible, EC 2.3.1.12
   S-Acetyldihydrolipoamide + CoA ⇌ Acetyl-CoA + dihydrolipoamide  (cytoplasm)
   Genes: PFLSS101_RS24000 or PFLSS101_RS15690
   MetaNetX MNXR55828

5. pyruvate dehydrogenase (dihydrolipoamide dehydrogenase), EC 1.8.1.4
   dihydrolipoamide + NAD+ → H+ + lipoamide + NADH  (cytoplasm)
   Genes: PFLSS101_RS10300 or PFLSS101_RS17660
   MetaNetX MNXR55548

6. aldehyde dehydrogenase D glyceraldehyde NAD
   D-Glyceraldehyde + H2O + NAD+ → D-glycerate + 2 H+ + NADH  (cytoplasm)
   Genes: PFLSS101_RS00885 or PFLSS101_RS00435 or PFLSS101_RS01730 or PFLSS101_RS03425 or PFLSS101_RS13860 or PFLSS101_RS09960

7. Enolase, EC 4.2.1.11
   D-Glycerate 2-phosphate ⇌ H2O + Phosphoenolpyruvate  (cytoplasm)
   Genes: 1038924.3.1272_3.peg
   Rhea 10167; KEGG R00658; MetaNetX MNXR97932

8. Pyruvate Kinase, EC 2.7.1.40
   ADP + H+ + Phosphoenolpyruvate → ATP + Pyruvate  (cytoplasm)
   Genes: 1038924.3.1741_36.peg or 1038924.3.4180_36.peg
   Rhea 18160; KEGG R00200; MetaNetX MNXR103371

9. L-Lactate Dehydrogenase, EC 1.1.1.27
   L-lactate + NAD+ ⇌ H+ + NADH + Pyruvate  (cytoplasm)
   Genes: PFLSS101_RS08950 or PFLSS101_RS11710
   Rhea 23447; KEGG R00703; MetaNetX MNXR101040

10. phosphoenolpyruvate synthase, EC 2.7.9.2
   ATP + H2O + Pyruvate → AMP + 2 H+ + Phosphoenolpyruvate + phosphate  (cytoplasm)
   Genes: PFLSS101_RS07375
   MetaNetX MNXR4414

11. fructose-1-phosphate kinase, EC 2.7.1.56
   ATP + D-Fructose 1-phosphate → ADP + D-Fructose 1,6-bisphosphate + H+  (cytoplasm)
   Genes: unknown gene and PFLSS101_RS22295
   MetaNetX MNXR2301

12. Fructose-Bisphosphate Aldolase, EC 4.1.2.13
   D-Fructose 1,6-bisphosphate ⇌ Dihydroxyacetone phosphate + Glyceraldehyde 3-phosphate  (cytoplasm)
   Genes: 1038924.3.4868_5.peg
   Rhea 14732; KEGG R01068; MetaNetX MNXR99459

13. Triose-Phosphate Isomerase, EC 5.3.1.1
   Dihydroxyacetone phosphate ⇌ Glyceraldehyde 3-phosphate  (cytoplasm)
   Genes: 1038924.3.4451_45.peg
   KEGG R01015; MetaNetX MNXR104918

14. Glyceraldehyde-3-Phosphate Dehydrogenase, EC 1.2.1.12, 1.2.1.59
   Glyceraldehyde 3-phosphate + NAD+ + phosphate ⇌ 3-Phospho-D-glyceroyl phosphate + H+ + NADH  (cytoplasm)
   Genes: 1038924.3.3123_13.peg or 1038924.3.4196_11.peg
   Rhea 10303; KEGG R01061; MetaNetX MNXR100040

15. D-Glyceraldehyde-3-phosphate:NADP+ oxidoreductase(phosphorylating), EC 1.2.1.13, 1.2.1.59
   Glyceraldehyde 3-phosphate + NADP+ + phosphate ⇌ 3-Phospho-D-glyceroyl phosphate + H+ + NADPH  (cytoplasm)
   Genes: 1038924.3.1550_15.peg or 1038924.3.3123_13.peg
   MetaNetX MNXR50925

16. Phosphoglycerate Kinase, EC 2.7.2.3
   3-Phospho-D-glycerate + ATP ⇌ 3-Phospho-D-glyceroyl phosphate + ADP  (cytoplasm)
   Genes: 1038924.3.4872_30.peg
   Rhea 14804; KEGG R01512; MetaNetX MNXR102538

17. Fructose-Bisphosphatase, EC 3.1.3.11
   D-Fructose 1,6-bisphosphate + H2O → D-Fructose 6-phosphate + phosphate  (cytoplasm)
   Genes: 1038924.3.361_8.peg
   MetaNetX MNXR99465

18. beta-D-Glucose 6-phosphate ketol-isomerase, EC 5.3.1.9
   beta-D-glucose 6-phosphate ⇌ D-Fructose 6-phosphate  (cytoplasm)
   Genes: PFLSS101_RS04310
   MetaNetX MNXR82946

19. Phosphofructokinase, EC 2.7.1.11
   ATP + D-Fructose 6-phosphate → ADP + D-Fructose 1,6-bisphosphate + H+  (cytoplasm)
   MetaNetX MNXR102507

20. Glucose-6-Phosphate Isomerase, EC 5.3.1.9
   D-Glucose 6-phosphate ⇌ D-Fructose 6-phosphate  (cytoplasm)
   Genes: 1038924.3.4439_27.peg
   MetaNetX MNXR102535

21. aldose 1-epimerase (glucose), reversible, EC 5.1.3.3
   beta D-glucose ⇌ D-glucose  (cytoplasm)
   Genes: PFLSS101_RS10355 or PFLSS101_RS00530 or PFLSS101_RS06165
   MetaNetX MNXR93728

22. Hexokinase (D-Glucose:ATP), EC 2.7.1.1, 2.7.1.2
   ATP + D-glucose → ADP + D-Glucose 6-phosphate + H+  (cytoplasm)
   Genes: PFLSS101_RS05550
   Rhea 17828; KEGG R00299; MetaNetX MNXR100612

23. alpha-D-Glucose 6-phosphate ketol-isomerase, EC 5.3.1.9
   D-Glucose 6-phosphate ⇌ beta-D-glucose 6-phosphate  (cytoplasm)
   Genes: PFLSS101_RS04310
   MetaNetX MNXR69084

24. Phosphoglucomutase, EC 5.4.2.2, 5.4.2.5, 5.4.2.8
   D-Glucose 1-phosphate ⇌ D-Glucose 6-phosphate  (cytoplasm)
   Genes: PFLSS101_RS14080 or PFLSS101_RS00845
   KEGG R08639; MetaNetX MNXR102548

25. ATPD-glucose 6-phosphotransferase, EC 2.7.1.1
   ATP + beta D-glucose → ADP + beta-D-glucose 6-phosphate + H+  (cytoplasm)
   Genes: PFLSS101_RS05550
   MetaNetX MNXR5673

26. Phosphofructokinase, EC 2.7.1.11
   ATP + D-Tagatose 6-phosphate → ADP + H+ + D-Tagatose 1,6-biphosphate  (cytoplasm)
   Genes: unknown gene and PFLSS101_RS22295
   MetaNetX MNXR4173

27. Phosphoglycerate Mutase, EC 5.4.2.1, 5.4.2.11, 5.4.2.12
   D-Glycerate 2-phosphate ⇌ 3-Phospho-D-glycerate  (cytoplasm)
   Genes: 1038924.3.344_34.peg
   Rhea 15904; KEGG R01518; MetaNetX MNXR102547

Genes: PFLSS101_RS04305, PFLSS101_RS06505, PFLSS101_RS02755, PFLSS101_RS06950, PFLSS101_RS19485, PFLSS101_RS13860, PFLSS101_RS09960, PFLSS101_RS00435, PFLSS101_RS03425, PFLSS101_RS01730, PFLSS101_RS00885, 1038924.3.1272_3.peg, 1038924.3.4868_5.peg, 1038924.3.361_8.peg, PFLSS101_RS22295, PFLSS101_RS04310, PFLSS101_RS10355, PFLSS101_RS00530, PFLSS101_RS06165, 1038924.3.3123_13.peg, 1038924.3.4196_11.peg, 1038924.3.1550_15.peg, PFLSS101_RS05550, PFLSS101_RS08950, PFLSS101_RS11710, PFLSS101_RS24000, PFLSS101_RS15690, PFLSS101_RS10300, PFLSS101_RS17660, 1038924.3.4439_27.peg, 1038924.3.4872_30.peg, 1038924.3.344_34.peg, PFLSS101_RS14080, PFLSS101_RS00845, PFLSS101_RS07375, 1038924.3.1741_36.peg, 1038924.3.4180_36.peg, 1038924.3.4451_45.peg